glucosinolate biosynthesis from phenylalanine in an organism or community that the file does not name
Subsystem of B_producta (DriesClose/Validation-PaRMMoSaHN), a genome-scale metabolic model of an organism or community that the file does not name. It holds 7 reactions and 2 genes.

- H2O + L-Cysteine => H+ + Pyruvate + NH3 + H2S in the cytosol. L-Cysteine hydrogen-sulfide-lyase (deaminating; pyruvate-forming) (EC 4.4.1.1, 4.2.1.15), encoded by OCPOBL_12685 or OCPOBL_19715. KEGG R00782; MetaNetX MNXR96994.
- H2O + L-Cystine <=> Pyruvate + NH3 + Thiocysteine in the cytosol. L-Cystine L-Cysteine-lyase (deaminating) (EC 4.4.1.1, 4.2.1.15), encoded by OCPOBL_12685 or OCPOBL_19715. KEGG R02408; MetaNetX MNXR96943.
- H2O + Cystathionine => Pyruvate + NH3 + Homocysteine in the cytosol. Cystathionine L-homocysteine-lyase (deaminating) (EC 4.4.1.13, 4.4.1.6, 4.4.1.8), encoded by OCPOBL_12685.
- H2O + Selenocystathionine => Pyruvate + NH3 + Selenohomocysteine in the cytosol. Selenocystathionine L-homocysteine-lyase (deaminating) (EC 4.4.1.13, 4.4.1.6, 4.4.1.8), encoded by OCPOBL_12685. KEGG R04941; MetaNetX MNXR104316.
- H2O + H+ + S-Alkyl-L-cysteine => Pyruvate + NH3 + Alkyl thiol in the cytosol. S-Alkyl-L-cysteine alkylthiol-lyase (deaminating) (EC 4.4.1.13, 4.4.1.6, 4.4.1.8), encoded by OCPOBL_12685. KEGG R02953; MetaNetX MNXR107849.
- H2O + H+ + S-Aryl-L-cysteine => Pyruvate + NH3 + RSH in the cytosol. RS-CH2-CH(NH3+)COO- thiol-lyase (deaminating) (EC 4.4.1.13, 4.4.1.6, 4.4.1.8), encoded by OCPOBL_12685. KEGG R03528; MetaNetX MNXR108231.
- H2O + (2R)-2-azaniumyl-4-{[(2R)-2-azaniumyl-2-carboxylatoethyl]sulfanyl}butanoate => Pyruvate + NH3 + Homocysteine in the cytosol. L-cystathionine L-homocysteine-lyase (deaminating; pyruvate-forming) (EC 4.4.1.13, 4.4.1.6, 4.4.1.8), encoded by OCPOBL_12685.

Genes: OCPOBL_12685, OCPOBL_19715